L-carnitine biosynthesis in an organism or community that the file does not name
Subsystem of Ectocarpus_Saccharina_orthofinder (natJimenez/eukaryo_methods), a genome-scale metabolic model of an organism or community that the file does not name. It holds 3 reactions and 3 genes.

- γ-butyrobetaine + 2-oxoglutarate + oxygen -> L-carnitine + succinate + CO2 in the cytosol. γ-butyrobetaine dioxygenase, encoded by CBJ32608.1.
- N6,N6,N6-trimethyl-L-lysine + 2-oxoglutarate + oxygen -> 3-hydroxy-N6,N6,N6-trimethyl-L-lysine + succinate + CO2 in the cytosol. trimethyllysine dioxygenase, encoded by CBJ25783.1.
- 3-hydroxy-N6,N6,N6-trimethyl-L-lysine -> 4-trimethylammoniobutanal + glycine in the cytosol. 5,10-Methylenetetrahydrofolate:glycine hydroxymethyltransferase, encoded by CBJ32110.1.

Genes: CBJ32608.1, CBJ32110.1, CBJ25783.1